Glycerol Metabolism (SMP0442080)

Organism: Vibrio parahaemolyticus RIMD 2210633
Category: Metabolite Pathway / Metabolic
Propagated by homology from SMP0000931

Description
Glycerol metabolism starts with glycerol is introduced into the cytoplasm through a glycerol channel GlpF Glycerol is then phosphorylated through an ATP mediated glycerol kinase resulting in a Glycerol 3-phosphate. This compound can also be obtained through a glycerophosphodiester reacting with water through a glycerophosphoryl diester phosphodiesterase or it can also be introduced into the cytoplasm through a glycerol-3-phosphate:phosphate antiporter. Glycerol 3-phosphate is then metabolized into a dihydroxyacetone phosphate in both aerobic or anaerobic conditions. In anaerobic conditions the metabolism is done through the reaction of glycerol 3-phosphate with a menaquinone mediated by a glycerol-3-phosphate dehydrogenase protein complex. In aerobic conditions, the metabolism is done through the reaction of glycerol 3-phosphate with ubiquinone mediated by a glycerol-3-phosphate dehydrogenase [NAD(P]+]. Dihydroxyacetone phosphate is then introduced into the fructose metabolism by turning a dihydroxyacetone into an isomer through a triosephosphate isomerase resulting in a D-glyceraldehyde 3-phosphate which in turn reacts with a phosphate through a NAD dependent Glyceraldehyde 3-phosphate dehydrogenase resulting in a glyceric acid 1,3-biphosphate. This compound is desphosphorylated by a phosphoglycerate kinase resulting in a 3-phosphoglyceric acid.This compound in turn can either react with a 2,3-bisphosphoglycerate-independent phosphoglycerate mutase or a 2,3-bisphosphoglycerate-independent phosphoglycerate mutase resulting in a 2-phospho-D-glyceric acid. This compound interacts with an enolase resulting in a phosphoenolpyruvic acid and water. Phosphoenolpyruvic acid can react either through a AMP driven phosphoenoylpyruvate synthase or a ADP driven pyruvate kinase protein complex resulting in a pyruvic acid. Pyruvic acid reacts with CoA through a NAD driven pyruvate dehydrogenase complex resulting in a carbon dioxide and a Acetyl-CoA which gets incorporated into the TCA cycle pathway.